Biosynthesis of secondary metabolites - unclassified in Streptomyces albus J1074
Subsystem of KEGG-1 (Salb-GEM), a genome-scale metabolic model of Streptomyces albus J1074. It holds 5 reactions and 23 genes.

- ATP + CoA + Anthranilate ⇌ Diphosphate + AMP + Anthraniloyl-CoA in the system. Anthranilate:CoA ligase (AMP-forming) (EC 6.2.1.32), encoded by WP_015507662.1. Included by getKEGGModelFromOrganism (using HMMs)
- 2 NADPH + 2 Oxygen + 2 H+ + Pentalenene ⇌ 3 H2O + 2 NADP+ + Pentalen-13-al in the system. pentalenene,NADPH:oxygen 13-oxidoreductase (EC 1.14.13.133), encoded by WP_003947188.1. Included by getKEGGModelFromOrganism (using HMMs)
- Oxygen + Reduced ferredoxin + 1-Deoxypentalenate → H2O + Oxidized ferredoxin + Pentalenate in the system. 1-deoxypentalenate,reduced ferredoxin:oxygen oxidoreductase (EC 1.14.15.11), encoded by WP_003950346.1 or WP_008413051.1 or WP_003946683.1 or WP_003952148.1 or WP_003946523.1 or WP_010644813.1. Included by getKEGGModelFromOrganism (using HMMs)
- Oxygen + 2 H+ + 2 Reduced ferredoxin + Pentalenolactone F ⇌ 2 H2O + 2 Oxidized ferredoxin + Pentalenolactone in the system. pentalenolactone-reduced-ferredoxin:oxygen oxidoreductase (pentalenolactone forming) (EC 1.14.19.8), encoded by WP_003951357.1 or WP_003950346.1 or WP_008413051.1 or WP_003946683.1 or WP_003952148.1 or WP_010644813.1. Included by getKEGGModelFromOrganism (using HMMs)
- NAD+ + L-Dihydroanticapsin ⇌ NADH + H+ + L-Anticapsin in the system. L-dihydroanticapsin:NAD+ oxidoreductase (EC 1.1.1.385), encoded by WP_003952293.1 or WP_003951438.1 or WP_015506940.1 or WP_003947165.1 or WP_003951344.1 or WP_003948181.1 or WP_003947377.1 or WP_003948717.1 or WP_003947886.1 or WP_003949132.1 or WP_003946893.1 or WP_078485244.1 or WP_015507521.1 or WP_003951993.1. Included by getKEGGModelFromOrganism (using HMMs)

Genes: WP_015507662.1, WP_003947188.1, WP_003950346.1, WP_008413051.1, WP_003946683.1, WP_003952148.1, WP_003946523.1, WP_010644813.1, WP_003951357.1, WP_003952293.1, WP_003951438.1, WP_015506940.1, WP_003947165.1, WP_003951344.1, WP_003948181.1, WP_003947377.1, WP_003948717.1, WP_003947886.1, WP_003949132.1, WP_003946893.1, WP_078485244.1, WP_015507521.1, WP_003951993.1